# Biosynthesis of secondary metabolites - Pseudomonas cremoricolorata (part 3 of 3)
KEGG pathway psw01110
Organism: Pseudomonas cremoricolorata (Prokaryotes > Bacteria > other Gammaproteobacteria > Pseudomonas)
Derived from the reference map by orthology, which does not show that the pathway is active here.
Only part of this genome's gene assignments is listed here.

Further reactions
* L-Glutamate 5-semialdehyde <=> L-Glutamyl 5-phosphate. L-Glutamate 5-semialdehyde + Orthophosphate + NADP+ <=> L-Glutamyl 5-phosphate + NADPH + H+ (R03313, EC 1.2.1.41). Catalysed by glutamate-5-semialdehyde dehydrogenase: LK03_08220.
* N-Acetyl-L-glutamate 5-semialdehyde <=> N-Acetyl-L-glutamate 5-phosphate. N-Acetyl-L-glutamate 5-semialdehyde + Orthophosphate + NADP+ <=> N-Acetyl-L-glutamate 5-phosphate + NADPH + H+ (R03443, EC 1.2.1.38). Catalysed by N-acetyl-gamma-glutamyl-phosphate reductase: LK03_07610, LK03_11380.
* L-Ornithine <=> Putrescine. L-Ornithine <=> Putrescine + CO2 (R00670, EC 4.1.1.17). Catalysed by ornithine decarboxylase: LK03_01845.
* sn-Glycerol 3-phosphate <=> Glycerone phosphate. sn-Glycerol 3-phosphate + NAD+ <=> Glycerone phosphate + NADH + H+ (R00842, EC 1.1.1.94). Catalysed by glycerol-3-phosphate dehydrogenase (NAD(P)+): LK03_14150.
* sn-Glycerol 3-phosphate <=> Glycerone phosphate. sn-Glycerol 3-phosphate + NADP+ <=> Glycerone phosphate + NADPH + H+ (R00844, EC 1.1.1.94). Catalysed by glycerol-3-phosphate dehydrogenase (NAD(P)+): LK03_14150.
* sn-Glycerol 3-phosphate <=> Glycerone phosphate. sn-Glycerol 3-phosphate + FAD <=> Glycerone phosphate + FADH2 (R00848, EC 1.1.5.3). Catalysed by glycerol-3-phosphate dehydrogenase: glpD (LK03_00765).
* sn-Glycerol 3-phosphate <=> 1-Acyl-sn-glycerol 3-phosphate. sn-Glycerol 3-phosphate + Acyl-CoA <=> 1-Acyl-sn-glycerol 3-phosphate + CoA (R00851, EC 2.3.1.15). Catalysed by glycerol-3-phosphate O-acyltransferase: LK03_10855.
* sn-Glycerol 3-phosphate <=> 1-Acyl-sn-glycerol 3-phosphate. Acyl phosphate + sn-Glycerol 3-phosphate <=> 1-Acyl-sn-glycerol 3-phosphate + Orthophosphate (R12241, EC 2.3.1.275). Catalysed by acyl phosphate:glycerol-3-phosphate acyltransferase: LK03_07415.
* D-Ribulose 5-phosphate <=> D-Xylulose 5-phosphate (R01529, EC 5.1.3.1). Catalysed by ribulose-phosphate 3-epimerase: LK03_07535.
* 2-Polyprenyl-6-methoxyphenol <=> 2-Polyprenyl-6-methoxy-1,4-benzoquinone. 2-Polyprenyl-6-methoxyphenol + Oxygen <=> 2-Polyprenyl-6-methoxy-1,4-benzoquinone + H2O (R08773, EC 1.14.13.-). Catalysed by 2-octaprenyl-6-methoxyphenol hydroxylase: LK03_05200.
* 2-Polyprenyl-6-methoxy-1,4-benzoquinone <=> 2-Polyprenyl-3-methyl-6-methoxy-1,4-benzoquinone. 2-Polyprenyl-6-methoxy-1,4-benzoquinone + S-Adenosyl-L-methionine <=> 2-Polyprenyl-3-methyl-6-methoxy-1,4-benzoquinone + S-Adenosyl-L-homocysteine (R08774). Catalysed by demethylmenaquinone methyltransferase / 2-methoxy-6-polyprenyl-1,4-benzoquinol methylase: ubiE.
* 2-Polyprenyl-3-methyl-6-methoxy-1,4-benzoquinone <=> 2-Polyprenyl-3-methyl-5-hydroxy-6-methoxy-1,4-benzoquinone. 2-Polyprenyl-3-methyl-6-methoxy-1,4-benzoquinone + Reduced acceptor + Oxygen <=> 2-Polyprenyl-3-methyl-5-hydroxy-6-methoxy-1,4-benzoquinone + Acceptor + H2O (R08775, EC 1.14.13.-). Catalysed by 3-demethoxyubiquinol 3-hydroxylase: LK03_07590.
* D-Fructose 1,6-bisphosphate <=> Glycerone phosphate + D-Glyceraldehyde 3-phosphate (R01068, EC 4.1.2.13). Catalysed by fructose-bisphosphate aldolase, class II: LK03_03480.
* D-Glyceraldehyde 3-phosphate <=> Glycerone phosphate (R01015, EC 5.3.1.1). Catalysed by triosephosphate isomerase (TIM): LK03_02610.
* D-Glyceraldehyde 3-phosphate <=> 3-Phospho-D-glyceroyl phosphate. D-Glyceraldehyde 3-phosphate + Orthophosphate + NAD+ <=> 3-Phospho-D-glyceroyl phosphate + NADH + H+ (R01061, EC 1.2.1.12). Catalysed by glyceraldehyde 3-phosphate dehydrogenase (phosphorylating): gapA (LK03_10335), LK03_19930.
* D-Glyceraldehyde 3-phosphate + D-Fructose 6-phosphate <=> D-Erythrose 4-phosphate + D-Xylulose 5-phosphate. D-Fructose 6-phosphate + D-Glyceraldehyde 3-phosphate <=> D-Erythrose 4-phosphate + D-Xylulose 5-phosphate (R01067, EC 2.2.1.1). Catalysed by transketolase: LK03_03505, LK03_21370.
* D-Glyceraldehyde 3-phosphate + Sedoheptulose 7-phosphate <=> D-Xylulose 5-phosphate + D-Ribose 5-phosphate. Sedoheptulose 7-phosphate + D-Glyceraldehyde 3-phosphate <=> D-Ribose 5-phosphate + D-Xylulose 5-phosphate (R01641, EC 2.2.1.1). Catalysed by transketolase: LK03_03505, LK03_21370.
* D-Ribose 5-phosphate <=> 5-Phospho-alpha-D-ribose 1-diphosphate. ATP + D-Ribose 5-phosphate <=> AMP + 5-Phospho-alpha-D-ribose 1-diphosphate (R01049, EC 2.7.6.1). Catalysed by ribose-phosphate pyrophosphokinase: LK03_09280.
* D-Ribose 5-phosphate <=> D-Ribulose 5-phosphate (R01056, EC 5.3.1.6). Catalysed by ribose 5-phosphate isomerase A: LK03_04895.
* D-Glyceraldehyde 3-phosphate + Sedoheptulose 7-phosphate <=> D-Erythrose 4-phosphate + D-Fructose 6-phosphate. Sedoheptulose 7-phosphate + D-Glyceraldehyde 3-phosphate <=> D-Erythrose 4-phosphate + D-Fructose 6-phosphate (R08575, EC 2.2.1.2). Catalysed by transaldolase: LK03_13790.
* D-Fructose 6-phosphate <=> D-Fructose 1,6-bisphosphate. D-Fructose 1,6-bisphosphate + H2O <=> D-Fructose 6-phosphate + Orthophosphate (R00762, EC 3.1.3.11). Catalysed by fructose-1,6-bisphosphatase I: LK03_03820.
* 2-Oxoadipate <=> Glutaryl-CoA. 2-Oxoadipate + CoA + NAD+ <=> Glutaryl-CoA + CO2 + NADH + H+ (R01933, EC 1.2.1.-). Catalysed by dihydrolipoyl dehydrogenase: LK03_12385, LK03_14080; 2-oxoglutarate dehydrogenase E2 component (dihydrolipoamide succinyltransferase): LK03_14075.
* Glutaryl-CoA <=> Crotonoyl-CoA. Glutaryl-CoA + Electron-transferring flavoprotein <=> Crotonoyl-CoA + Reduced electron-transferring flavoprotein + CO2 (R02488, EC 1.3.8.6). Catalysed by glutaryl-CoA dehydrogenase: LK03_06735.
* Indole <=> L-Tryptophan. L-Serine + Indole <=> L-Tryptophan + H2O (R00674, EC 4.2.1.20). Catalysed by tryptophan synthase alpha chain: trpA; tryptophan synthase beta chain: LK03_06420.
* Shikimate <=> 3-Dehydroshikimate. Shikimate + PQQ <=> 3-Dehydroshikimate + PQQH2 (R02415, EC 1.1.5.8). Catalysed by quinate dehydrogenase (quinone): LK03_08115.
* Urea <=> Urea-1-carboxylate. ATP + Urea + HCO3- <=> ADP + Orthophosphate + Urea-1-carboxylate (R00774, EC 6.3.4.6). Catalysed by urea/guanidine carboxylase: LK03_14195.
* Urea-1-carboxylate <=> CO2. Urea-1-carboxylate + H2O <=> 2 CO2 + 2 Ammonia (R00005, EC 3.5.1.54). Catalysed by allophanate hydrolase: LK03_14190.
* L-Arginine <=> Agmatine. L-Arginine <=> Agmatine + CO2 (R00566, EC 4.1.1.19). Catalysed by arginine decarboxylase: LK03_08600.
* Agmatine <=> N-Carbamoylputrescine. Agmatine + H2O <=> N-Carbamoylputrescine + Ammonia (R01416, EC 3.5.3.12). Catalysed by agmatine deiminase: LK03_04810.
* Prephenate <=> 3-(4-Hydroxyphenyl)pyruvate. Prephenate + NAD+ <=> 3-(4-Hydroxyphenyl)pyruvate + CO2 + NADH + H+ (R01728, EC 1.3.1.12). Catalysed by cyclohexadieny/prephenate dehydrogenase / 3-phosphoshikimate 1-carboxyvinyltransferase: LK03_11895.
* Isocitrate <=> Oxalosuccinate. Isocitrate + NADP+ <=> Oxalosuccinate + NADPH + H+ (R01899, EC 1.1.1.42). Catalysed by isocitrate dehydrogenase: LK03_19630.
* Oxalosuccinate <=> 2-Oxoglutarate. Oxalosuccinate <=> 2-Oxoglutarate + CO2 (R00268, EC 1.1.1.42). Catalysed by isocitrate dehydrogenase: LK03_19630.
* (S)-Malate <=> Oxaloacetate. (S)-Malate + Quinone <=> Oxaloacetate + Hydroquinone (R00361, EC 1.1.5.4). Catalysed by malate dehydrogenase (quinone): LK03_09405, LK03_12010, LK03_17215.
* (S)-Malate <=> Fumarate. (S)-Malate <=> Fumarate + H2O (R01082, EC 4.2.1.2). Catalysed by fumarate hydratase, class I: LK03_01375; fumarate hydratase, class II: aspA (LK03_01665), LK03_21600.
* D-Glucose 1-phosphate <=> alpha-D-Glucose 6-phosphate (R00959, EC 5.4.2.2). Catalysed by phosphoglucomutase: LK03_18365; phosphomannomutase / phosphoglucomutase: LK03_05520, LK03_21295.
* alpha-D-Glucose 6-phosphate <=> beta-D-Glucose 6-phosphate (R02739, EC 5.1.3.15, 5.3.1.9). Catalysed by glucose-6-phosphate 1-epimerase: LK03_05710; glucose-6-phosphate isomerase: LK03_02540.
* beta-D-Glucose 6-phosphate <=> D-Glucono-1,5-lactone 6-phosphate. beta-D-Glucose 6-phosphate + NADP+ <=> D-Glucono-1,5-lactone 6-phosphate + NADPH + H+ (R02736, EC 1.1.1.363, 1.1.1.49). Catalysed by glucose-6-phosphate 1-dehydrogenase: LK03_05775, LK03_10395, LK03_14630.
* D-Glucono-1,5-lactone 6-phosphate <=> 6-Phospho-D-gluconate. D-Glucono-1,5-lactone 6-phosphate + H2O <=> 6-Phospho-D-gluconate (R02035, EC 3.1.1.31). Catalysed by 6-phosphogluconolactonase: LK03_10400.
* 6-Phospho-D-gluconate <=> D-Ribulose 5-phosphate. 6-Phospho-D-gluconate + NADP+ <=> D-Ribulose 5-phosphate + CO2 + NADPH + H+ (R01528, EC 1.1.1.44). Catalysed by 6-phosphogluconate dehydrogenase: LK03_14625.
* 6-Phospho-D-gluconate <=> D-Ribulose 5-phosphate. 6-Phospho-D-gluconate + NAD+ <=> D-Ribulose 5-phosphate + CO2 + NADH + H+ (R10221, EC 1.1.1.343). Catalysed by 6-phosphogluconate dehydrogenase: LK03_14625.
* beta-D-Glucose 6-phosphate <=> D-Glucono-1,5-lactone 6-phosphate. beta-D-Glucose 6-phosphate + NAD+ <=> D-Glucono-1,5-lactone 6-phosphate + NADH + H+ (R10907, EC 1.1.1.363). Catalysed by glucose-6-phosphate 1-dehydrogenase: LK03_05775, LK03_10395, LK03_14630.
* alpha-D-Glucose 6-phosphate <=> beta-D-Fructose 6-phosphate (R02740, EC 5.3.1.9). Catalysed by glucose-6-phosphate isomerase: LK03_02540.
* alpha-D-Glucose 6-phosphate <=> D-Fructose 6-phosphate (R13199, EC 5.3.1.9). Catalysed by glucose-6-phosphate isomerase: LK03_02540.
* D-Glucose 1-phosphate <=> D-Glucose 6-phosphate (R08639, EC 5.4.2.2). Catalysed by phosphoglucomutase: LK03_18365; phosphomannomutase / phosphoglucomutase: LK03_05520, LK03_21295.
* D-Glucose 6-phosphate <=> D-Glucose. ATP + D-Glucose <=> ADP + D-Glucose 6-phosphate (R00299, EC 2.7.1.2). Catalysed by glucokinase: LK03_10345.
* D-Gluconic acid <=> 6-Phospho-D-gluconate. ATP + D-Gluconic acid <=> ADP + 6-Phospho-D-gluconate (R01737, EC 2.7.1.12). Catalysed by gluconokinase: LK03_18485.
* D-Glucose <=> D-Glucono-1,5-lactone. D-Glucose + Ubiquinone <=> D-Glucono-1,5-lactone + Ubiquinol (R06620, EC 1.1.5.2). Catalysed by quinoprotein glucose dehydrogenase: LK03_00855.
* D-Glucose 6-phosphate <=> D-Fructose 6-phosphate (R00771, EC 5.3.1.9). Catalysed by glucose-6-phosphate isomerase: LK03_02540.
* 1D-myo-Inositol 3-phosphate <=> myo-Inositol. 1D-myo-Inositol 3-phosphate + H2O <=> myo-Inositol + Orthophosphate (R01187, EC 3.1.3.25). Catalysed by myo-inositol-1(or 4)-monophosphatase: LK03_01960.
* Starch <=> D-Glucose 1-phosphate. Starch + Orthophosphate <=> Amylose + D-Glucose 1-phosphate (R02111, EC 2.4.1.1). Catalysed by glycogen phosphorylase: LK03_03825; 4-alpha-glucanotransferase: LK03_19415.
* Starch <=> Maltose + Dextrin. Starch <=> Dextrin + Maltose (R02112, EC 3.2.1.1). Catalysed by maltose alpha-D-glucosyltransferase / alpha-amylase: LK03_19485.
* Maltodextrin <=> Maltose. Maltodextrin + H2O <=> Maltose (R11262, EC 3.2.1.1). Catalysed by maltose alpha-D-glucosyltransferase / alpha-amylase: LK03_19485.
* L-Homoserine <=> O-Succinyl-L-homoserine. Succinyl-CoA + L-Homoserine <=> CoA + O-Succinyl-L-homoserine (R01777, EC 2.3.1.46). Catalysed by homoserine O-acetyltransferase/O-succinyltransferase: metX (LK03_04395).
* Succinate <=> Succinyl-CoA. ATP + Succinate + CoA <=> ADP + Orthophosphate + Succinyl-CoA (R00405, EC 6.2.1.5). Catalysed by succinyl-CoA synthetase alpha subunit: LK03_14090; succinyl-CoA synthetase beta subunit: sucC (LK03_14085).
* Succinate <=> Fumarate. Quinone + Succinate <=> Hydroquinone + Fumarate (R02164, EC 1.3.5.1). Catalysed by succinate dehydrogenase flavoprotein subunit: sdhA (LK03_14060); succinate dehydrogenase iron-sulfur subunit: sdhB (LK03_14065); succinate dehydrogenase cytochrome b subunit: LK03_14050; succinate dehydrogenase membrane anchor subunit: LK03_14055.
* Succinate <=> Succinyl-CoA. Succinyl-CoA + Acetate <=> Acetyl-CoA + Succinate (R10343, EC 2.8.3.18). Catalysed by succinyl-CoA:acetate CoA-transferase: LK03_06710.
* L-Threonine <=> Glycine. L-Threonine <=> Glycine + Acetaldehyde (R00751, EC 4.1.2.48). Catalysed by threonine aldolase: LK03_04105.
* L-Threonine <=> 2-Oxobutanoate. L-Threonine <=> 2-Oxobutanoate + Ammonia (R00996, EC 4.3.1.19). Catalysed by threonine dehydratase: LK03_04890; L-serine/L-threonine ammonia-lyase: LK03_17360.
* Links Echinenone and 3'-Hydroxyechinenone. Echinenone + 2 Reduced ferredoxin + H+ + Oxygen <=> 3'-Hydroxyechinenone + 2 Oxidized ferredoxin + H2O (R07561, EC 1.14.15.24). Catalysed by beta-carotene 3-hydroxylase: LK03_17170, LK03_17805.
* Links 3'-Hydroxyechinenone and Adonixanthin. 3'-Hydroxyechinenone + 2 Reduced ferredoxin + H+ + Oxygen <=> Adonixanthin + 2 Oxidized ferredoxin + H2O (R07569, EC 1.14.15.24). Catalysed by beta-carotene 3-hydroxylase: LK03_17170, LK03_17805.
* Echinenone <=> 3-Hydroxyechinenone. Echinenone + 2 Reduced ferredoxin + H+ + Oxygen <=> 3-Hydroxyechinenone + 2 Oxidized ferredoxin + H2O (R07562, EC 1.14.15.24). Catalysed by beta-carotene 3-hydroxylase: LK03_17170, LK03_17805.
* 3-Hydroxyechinenone <=> Adonixanthin. 3-Hydroxyechinenone + 2 Reduced ferredoxin + H+ + Oxygen <=> Adonixanthin + 2 Oxidized ferredoxin + H2O (R07570, EC 1.14.15.24). Catalysed by beta-carotene 3-hydroxylase: LK03_17170, LK03_17805.
* Zeaxanthin <=> Zeaxanthin diglucoside. Zeaxanthin + 2 UDP-glucose <=> Zeaxanthin diglucoside + 2 UDP (R07574, EC 2.4.1.276). Catalysed by zeaxanthin glucosyltransferase: LK03_17190.
* Penicillin <=> 6-Aminopenicillanate. Penicillin + H2O <=> Carboxylate + 6-Aminopenicillanate (R02170, EC 3.5.1.11). Catalysed by penicillin G amidase: LK03_04955.
* Fe-coproporphyrin III <=> Coproporphyrin III. Fe-coproporphyrin III + 2 H+ <=> Coproporphyrin III + Fe2+ (R11329, EC 4.99.1.9). Catalysed by protoporphyrin/coproporphyrin ferrochelatase: LK03_09375.
* Aminofructose 6-phosphate <=> Iminoerythrose 4-phosphate. Aminofructose 6-phosphate + D-Ribose 5-phosphate <=> Iminoerythrose 4-phosphate + Sedoheptulose 7-phosphate (R06590, EC 2.2.1.1). Catalysed by transketolase: LK03_03505, LK03_21370.
* AMP <=> ADP. ATP + AMP <=> 2 ADP (R00127, EC 2.7.4.3). Catalysed by adenylate kinase: LK03_00920.
* IMP <=> 1-(5'-Phosphoribosyl)-5-formamido-4-imidazolecarboxamide. IMP + H2O <=> 1-(5'-Phosphoribosyl)-5-formamido-4-imidazolecarboxamide (R01127, EC 3.5.4.10). Catalysed by phosphoribosylaminoimidazolecarboxamide formyltransferase / IMP cyclohydrolase: purH (LK03_08525).
* IMP <=> Xanthosine 5'-phosphate. IMP + NAD+ + H2O <=> Xanthosine 5'-phosphate + NADH + H+ (R01130, EC 1.1.1.205). Catalysed by IMP dehydrogenase: LK03_10450.
* Xanthosine 5'-phosphate <=> Xanthine. Xanthosine 5'-phosphate + Diphosphate <=> Xanthine + 5-Phospho-alpha-D-ribose 1-diphosphate (R02142, EC 2.4.2.22, 2.4.2.8). Catalysed by hypoxanthine phosphoribosyltransferase: LK03_09390; xanthine phosphoribosyltransferase: LK03_05410.
* Xanthosine 5'-phosphate <=> Xanthosine. Xanthosine 5'-phosphate + H2O <=> Xanthosine + Orthophosphate (R02719, EC 3.1.3.5). Catalysed by 5'-nucleotidase: LK03_16525; 5'/3'-nucleotidase: LK03_11065.
* Xanthosine <=> Xanthine. Xanthosine + Orthophosphate <=> Xanthine + alpha-D-Ribose 1-phosphate (R02297, EC 2.4.2.1). Catalysed by purine/pyrimidine-nucleoside phosphorylase: LK03_20060.
* L-Asparagine <=> L-Aspartate. L-Asparagine + H2O <=> L-Aspartate + Ammonia (R00485, EC 3.5.1.1, 3.5.1.38). Catalysed by L-asparaginase: LK03_07935; glutamin-(asparagin-)ase: LK03_16270.
* Sulfate <=> Adenylyl sulfate. ATP + Sulfate <=> Diphosphate + Adenylyl sulfate (R00529, EC 2.7.7.4). Catalysed by bifunctional enzyme CysN/CysC: LK03_09940; sulfate adenylyltransferase subunit 2: LK03_09930.
* L-Asparagine <=> L-Aspartate. ATP + L-Aspartate + L-Glutamine + H2O <=> AMP + Diphosphate + L-Asparagine + L-Glutamate (R00578, EC 6.3.5.4). Catalysed by asparagine synthase (glutamine-hydrolysing): LK03_21620.
* N-Acetylornithine <=> L-Ornithine. N-Acetylornithine + H2O <=> Acetate + L-Ornithine (R00669, EC 3.5.1.16). Catalysed by acetylornithine deacetylase: LK03_00260, LK03_06995.
* Ethanol <=> Acetaldehyde. Ethanol + NADP+ <=> Acetaldehyde + NADPH + H+ (R00746, EC 1.1.1.2). Catalysed by alcohol dehydrogenase (NADP+): LK03_16680.
* Ethanol <=> Acetaldehyde. Ethanol + NAD+ <=> Acetaldehyde + NADH + H+ (R00754, EC 1.1.1.1). Catalysed by S-(hydroxymethyl)glutathione dehydrogenase / alcohol dehydrogenase: LK03_11045, LK03_18190; alcohol dehydrogenase: LK03_18360.
* 5-Phosphoribosylamine <=> 5-Phospho-alpha-D-ribose 1-diphosphate. 5-Phosphoribosylamine + Diphosphate + L-Glutamate <=> L-Glutamine + 5-Phospho-alpha-D-ribose 1-diphosphate + H2O (R01072, EC 2.4.2.14). Catalysed by amidophosphoribosyltransferase: LK03_20720.
* L-Leucine <=> 4-Methyl-2-oxopentanoate. L-Leucine + H2O + NAD+ <=> 4-Methyl-2-oxopentanoate + Ammonia + NADH + H+ (R01088, EC 1.4.1.9). Catalysed by leucine dehydrogenase: LK03_09760.
* L-Leucine <=> 4-Methyl-2-oxopentanoate. L-Leucine + 2-Oxoglutarate <=> 4-Methyl-2-oxopentanoate + L-Glutamate (R01090, EC 2.6.1.42). Catalysed by branched-chain amino acid aminotransferase: LK03_16605.
* Butanoyl-CoA <=> Crotonoyl-CoA. Butanoyl-CoA + NAD+ <=> Crotonoyl-CoA + NADH + H+ (R01171, EC 1.3.1.44). Catalysed by enoyl-[acyl-carrier protein] reductase / trans-2-enoyl-CoA reductase (NAD+): LK03_09685.
* Butanoyl-CoA <=> Crotonoyl-CoA. Butanoyl-CoA + FAD <=> FADH2 + Crotonoyl-CoA (R01175, EC 1.3.8.1, 1.3.8.7). Catalysed by butyryl-CoA dehydrogenase: LK03_14340; acyl-CoA dehydrogenase: LK03_19155.
* beta-D-Glucose <=> beta-D-Glucose 6-phosphate. ATP + beta-D-Glucose <=> ADP + beta-D-Glucose 6-phosphate (R01600, EC 2.7.1.2). Catalysed by glucokinase: LK03_10345.
* Apo-[acyl-carrier protein] <=> Acyl-carrier protein. CoA + Apo-[acyl-carrier protein] <=> Adenosine 3',5'-bisphosphate + Acyl-carrier protein (R01625, EC 2.7.8.7). Catalysed by enterobactin synthetase component D / holo-[acyl-carrier protein] synthase: LK03_00345.
* alpha-D-Glucose <=> alpha-D-Glucose 6-phosphate. ATP + alpha-D-Glucose <=> ADP + alpha-D-Glucose 6-phosphate (R01786, EC 2.7.1.2). Catalysed by glucokinase: LK03_10345.
* (S)-3-Hydroxybutanoyl-CoA <=> Acetoacetyl-CoA. (S)-3-Hydroxybutanoyl-CoA + NAD+ <=> Acetoacetyl-CoA + NADH + H+ (R01975, EC 1.1.1.35). Catalysed by 3-hydroxyacyl-CoA dehydrogenase / enoyl-CoA hydratase / 3-hydroxybutyryl-CoA epimerase / enoyl-CoA isomerase: fadB (LK03_19995).
* Prunasin <=> Mandelonitrile. Prunasin + H2O <=> Mandelonitrile + D-Glucose (R02558, EC 3.2.1.21). Catalysed by beta-glucosidase: LK03_10600.
* Prunasin <=> Amygdalin. Prunasin + D-Glucose <=> Amygdalin + H2O (R02985, EC 3.2.1.21). Catalysed by beta-glucosidase: LK03_10600.
* (S)-3-Hydroxybutanoyl-CoA <=> Crotonoyl-CoA. (S)-3-Hydroxybutanoyl-CoA <=> Crotonoyl-CoA + H2O (R03026, EC 4.2.1.17). Catalysed by enoyl-CoA hydratase: LK03_14345; 3-hydroxyacyl-CoA dehydrogenase / enoyl-CoA hydratase / 3-hydroxybutyryl-CoA epimerase / enoyl-CoA isomerase: fadB.
* (S)-2-Methylbutanoyl-CoA <=> 2-Methylbut-2-enoyl-CoA. (S)-2-Methylbutanoyl-CoA + Acceptor <=> 2-Methylbut-2-enoyl-CoA + Reduced acceptor (R03172, EC 1.3.8.1, 1.3.8.7). Catalysed by butyryl-CoA dehydrogenase: LK03_14340; acyl-CoA dehydrogenase: LK03_19155.
* Links (S)-2-Methylbutanoyl-CoA and CoA. (S)-2-Methylbutanoyl-CoA + Enzyme N6-(dihydrolipoyl)lysine <=> CoA + [Dihydrolipoyllysine-residue (2-methylpropanoyl)transferase] S-(2-methylbutanoyl)dihydrolipoyllysine (R03174, EC 2.3.1.168). Catalysed by 2-oxoisovalerate dehydrogenase E2 component (dihydrolipoyl transacylase): LK03_12390.
* 5-Phosphoribosylamine <=> 5'-Phosphoribosylglycinamide. ATP + 5-Phosphoribosylamine + Glycine <=> ADP + Orthophosphate + 5'-Phosphoribosylglycinamide (R04144, EC 6.3.4.13). Catalysed by phosphoribosylamine---glycine ligase: LK03_08520.
* 5'-Phosphoribosylglycinamide <=> 5'-Phosphoribosyl-N-formylglycinamide. 10-Formyltetrahydrofolate + 5'-Phosphoribosylglycinamide <=> Tetrahydrofolate + 5'-Phosphoribosyl-N-formylglycinamide (R04325, EC 2.1.2.2). Catalysed by phosphoribosylglycinamide formyltransferase 1: LK03_00025, LK03_21870.
* 5'-Phosphoribosyl-N-formylglycinamide <=> 2-(Formamido)-N1-(5'-phosphoribosyl)acetamidine. ATP + 5'-Phosphoribosyl-N-formylglycinamide + L-Glutamine + H2O <=> ADP + Orthophosphate + 2-(Formamido)-N1-(5'-phosphoribosyl)acetamidine + L-Glutamate (R04463, EC 6.3.5.3). Catalysed by phosphoribosylformylglycinamidine synthase: LK03_01190.
* 2-(Formamido)-N1-(5'-phosphoribosyl)acetamidine <=> Aminoimidazole ribotide. ATP + 2-(Formamido)-N1-(5'-phosphoribosyl)acetamidine <=> ADP + Orthophosphate + Aminoimidazole ribotide (R04208, EC 6.3.3.1). Catalysed by phosphoribosylformylglycinamidine cyclo-ligase: LK03_21865.
* Aminoimidazole ribotide <=> 5-Carboxyamino-1-(5-phospho-D-ribosyl)imidazole. ATP + Aminoimidazole ribotide + HCO3- <=> ADP + Orthophosphate + 5-Carboxyamino-1-(5-phospho-D-ribosyl)imidazole (R07404, EC 6.3.4.18). Catalysed by 5-(carboxyamino)imidazole ribonucleotide synthase: LK03_05725.
* 5-Carboxyamino-1-(5-phospho-D-ribosyl)imidazole <=> 1-(5-Phospho-D-ribosyl)-5-amino-4-imidazolecarboxylate (R07405, EC 5.4.99.18). Catalysed by 5-(carboxyamino)imidazole ribonucleotide mutase: LK03_05730.
* 1-(5-Phospho-D-ribosyl)-5-amino-4-imidazolecarboxylate <=> 1-(5'-Phosphoribosyl)-5-amino-4-(N-succinocarboxamide)-imidazole. ATP + 1-(5-Phospho-D-ribosyl)-5-amino-4-imidazolecarboxylate + L-Aspartate <=> ADP + Orthophosphate + 1-(5'-Phosphoribosyl)-5-amino-4-(N-succinocarboxamide)-imidazole (R04591, EC 6.3.2.6). Catalysed by phosphoribosylaminoimidazole-succinocarboxamide synthase: LK03_11620.
* 1-(5'-Phosphoribosyl)-5-amino-4-(N-succinocarboxamide)-imidazole <=> 1-(5'-Phosphoribosyl)-5-amino-4-imidazolecarboxamide. 1-(5'-Phosphoribosyl)-5-amino-4-(N-succinocarboxamide)-imidazole <=> Fumarate + 1-(5'-Phosphoribosyl)-5-amino-4-imidazolecarboxamide (R04559, EC 4.3.2.2). Catalysed by adenylosuccinate lyase: LK03_19650.
* 1-(5'-Phosphoribosyl)-5-amino-4-imidazolecarboxamide <=> 1-(5'-Phosphoribosyl)-5-formamido-4-imidazolecarboxamide. 10-Formyltetrahydrofolate + 1-(5'-Phosphoribosyl)-5-amino-4-imidazolecarboxamide <=> Tetrahydrofolate + 1-(5'-Phosphoribosyl)-5-formamido-4-imidazolecarboxamide (R04560, EC 2.1.2.3). Catalysed by phosphoribosylaminoimidazolecarboxamide formyltransferase / IMP cyclohydrolase: purH.
* 5'-Phosphoribosylglycinamide <=> 5'-Phosphoribosyl-N-formylglycinamide. Formate + ATP + 5'-Phosphoribosylglycinamide <=> ADP + Orthophosphate + 5'-Phosphoribosyl-N-formylglycinamide (R06974, EC 6.3.1.21). Catalysed by phosphoribosylglycinamide formyltransferase 2: purT (LK03_01115).
* (2S,3S)-3-Hydroxy-2-methylbutanoyl-CoA <=> 2-Methylacetoacetyl-CoA. (2S,3S)-3-Hydroxy-2-methylbutanoyl-CoA + NAD+ <=> 2-Methylacetoacetyl-CoA + NADH + H+ (R04203, EC 1.1.1.35). Catalysed by 3-hydroxyacyl-CoA dehydrogenase / enoyl-CoA hydratase / 3-hydroxybutyryl-CoA epimerase / enoyl-CoA isomerase: fadB.
* (2S,3S)-3-Hydroxy-2-methylbutanoyl-CoA <=> 2-Methylbut-2-enoyl-CoA. (2S,3S)-3-Hydroxy-2-methylbutanoyl-CoA <=> 2-Methylbut-2-enoyl-CoA + H2O (R04204, EC 4.2.1.17). Catalysed by enoyl-CoA hydratase: LK03_14345; 3-hydroxyacyl-CoA dehydrogenase / enoyl-CoA hydratase / 3-hydroxybutyryl-CoA epimerase / enoyl-CoA isomerase: fadB.
* 2-Octaprenyl-6-methoxy-1,4-benzoquinone <=> 2-Octaprenyl-3-methyl-6-methoxy-1,4-benzoquinone. 2-Octaprenyl-6-methoxy-1,4-benzoquinone + S-Adenosyl-L-methionine <=> 2-Octaprenyl-3-methyl-6-methoxy-1,4-benzoquinone + S-Adenosyl-L-homocysteine (R04990). Catalysed by demethylmenaquinone methyltransferase / 2-methoxy-6-polyprenyl-1,4-benzoquinol methylase: ubiE.
* Ethanol <=> Acetaldehyde. Ethanol + 2 Ferricytochrome c <=> 2 Ferrocytochrome c + Acetaldehyde + 2 H+ (R05198, EC 1.1.2.8). Catalysed by alcohol dehydrogenase (cytochrome c): LK03_16915.
* 2-Octaprenyl-3-methyl-5-hydroxy-6-methoxy-1,4-benzoquinone <=> Ubiquinone-8. 2-Octaprenyl-3-methyl-5-hydroxy-6-methoxy-1,4-benzoquinone + S-Adenosyl-L-methionine <=> Ubiquinone-8 + S-Adenosyl-L-homocysteine (R05614, EC 2.1.1.64). Catalysed by 2-polyprenyl-6-hydroxyphenyl methylase / 3-demethylubiquinone-9 3-methyltransferase: LK03_11865.
* UDP-glucose <=> D-Glucose 1-phosphate. UTP + D-Glucose 1-phosphate <=> Diphosphate + UDP-glucose (R00289, EC 2.7.7.9). Catalysed by UTP--glucose-1-phosphate uridylyltransferase: LK03_15650.
* (S)-3-Methyl-2-oxopentanoic acid + Enzyme N6-(lipoyl)lysine <=> [Dihydrolipoyllysine-residue (2-methylpropanoyl)transferase] S-(2-methylbutanoyl)dihydrolipoyllysine + CO2 (R04225, EC 1.2.4.4). Catalysed by 2-oxoisovalerate dehydrogenase E1 component subunit alpha: LK03_12400; 2-oxoisovalerate dehydrogenase E1 component subunit beta: LK03_12395.
* Enzyme N6-(dihydrolipoyl)lysine + NAD+ <=> Enzyme N6-(lipoyl)lysine + NADH + H+ (R07618, EC 1.8.1.4). Catalysed by dihydrolipoyl dehydrogenase: LK03_12385, LK03_14080.

Other genes on the map
* LK03_07450: sulfurtransferase [K02439; EC 2.8.1.1]
* LK03_20925: phosphate acyltransferase [K03621; EC 2.3.1.274]
* LK03_18800: ornithine monooxygenase [K10531; EC 1.14.13.195, 1.14.13.196]

Modules complete in this genome
* Valine/isoleucine biosynthesis, pyruvate => valine / 2-oxobutanoate => isoleucine (M00019)
* Cysteine biosynthesis, serine => cysteine (M00021)
* Shikimate pathway, phosphoenolpyruvate + erythrose-4P => chorismate (M00022)
* Tryptophan biosynthesis, chorismate => tryptophan (M00023)
* Phenylalanine biosynthesis, chorismate => phenylpyruvate => phenylalanine (M00024)
* Riboflavin biosynthesis, plants and bacteria, GTP => riboflavin/FMN/FAD (M00125)
* C10-C20 isoprenoid biosynthesis, bacteria (M00364)
* Histidine biosynthesis, PRPP => histidine (M00026)
* Tyrosine biosynthesis, chorismate => arogenate => tyrosine (M00040)
* Ubiquinone biosynthesis, prokaryotes, chorismate (+ polyprenyl-PP) => ubiquinol (M00117)
* Threonine biosynthesis, aspartate => homoserine => threonine (M00018)
* Heme biosynthesis, plants and bacteria, glutamate => heme (M00121)
* C5 isoprenoid biosynthesis, non-mevalonate pathway (M00096)
* Leucine biosynthesis, 2-oxoisovalerate => 2-oxoisocaproate (M00432)
* Siroheme biosynthesis, glutamyl-tRNA => siroheme (M00846)
* dTDP-L-Rha biosynthesis, Glc-1P => dTDP-L-Rha (M00793)
* Zeaxanthin biosynthesis, lycopene => beta-carotene => zeaxanthin (M01045)

Related pathways
* Glycolysis / Gluconeogenesis; Citrate cycle (TCA cycle); Pentose phosphate pathway; Ascorbate and aldarate metabolism; Ubiquinone and other terpenoid-quinone biosynthesis; Arginine biosynthesis; Purine metabolism; Alanine, aspartate and glutamate metabolism; Glycine, serine and threonine metabolism; Monobactam biosynthesis; Cysteine and methionine metabolism; Valine, leucine and isoleucine degradation; Valine, leucine and isoleucine biosynthesis; Lysine biosynthesis; Carbapenem biosynthesis; Histidine metabolism; Tryptophan metabolism; Phenylalanine, tyrosine and tryptophan biosynthesis; Novobiocin biosynthesis; Cyanoamino acid metabolism; Starch and sucrose metabolism; Streptomycin biosynthesis; Polyketide sugar unit biosynthesis; Acarbose and validamycin biosynthesis; Glycerophospholipid metabolism; alpha-Linolenic acid metabolism; Glyoxylate and dicarboxylate metabolism; Butanoate metabolism; Riboflavin metabolism; Pantothenate and CoA biosynthesis; Porphyrin metabolism; Terpenoid backbone biosynthesis; Carotenoid biosynthesis; Biosynthesis of various plant secondary metabolites; Biosynthesis of siderophore group nonribosomal peptides
